# Metabolic pathways - Penaeus japonicus (kuruma prawn) (part 10 of 10)
KEGG pathway pja01100
Organism: Penaeus japonicus (kuruma prawn) (Eukaryotes > Animals > other Arthropods > Crustaceans)
Projected from a reference pathway through KEGG orthologs, so not all of it need apply to this organism.

## Further reactions
  Protein N6,N6-dimethyl-L-lysine <=> Protein N6,N6,N6-trimethyl-L-lysine. S-Adenosyl-L-methionine + Protein N6,N6-dimethyl-L-lysine <=> S-Adenosyl-L-homocysteine + Protein N6,N6,N6-trimethyl-L-lysine (R04867, EC 2.1.1.354, 2.1.1.355, 2.1.1.356, 2.1.1.359, 2.1.1.360, 2.1.1.366, 2.1.1.60). Catalysed by [histone H3]-lysine4 N-trimethyltransferase ASH1L: ash1; [histone H3]-lysine4 N-trimethyltransferase MLL3: 122256027; [histone H3]-lysine4 N-trimethyltransferase MLL5: upSET; [histone H3]-lysine9 N-trimethyltransferase SUV39H: 122244553; [histone H3]-lysine9 N-trimethyltransferase EHMT: G9a; [histone H3]-N6,N6-dimethyl-lysine9 N-methyltransferase: egg (122257422); [histone H3]-lysine4 N-trimethyltransferase SETD1: 122258767; [histone H3]-lysine36 N-trimethyltransferase: Set2; [histone H3]-lysine36 N-dimethyltransferase NSD2: 122254514; [histone H3]-lysine4/36 N-trimethyltransferase SMYD: 122243328, 122252648, 122252649, 122261916, 122261917; [histone H3]-lysine79 N-trimethyltransferase: gpp; [histone H3]-lysine27 N-trimethyltransferase EZH2: E(z); [histone H3]-lysine4 N-trimethyltransferase MLL4: 122246417; calmodulin-lysine N-methyltransferase: 122256335; [histone H3]-lysine4 N-trimethyltransferase PRDM7/9: 122260773, 122261012.
  Glutaminyl-tRNA <=> L-Glutamyl-tRNA(Gln). Glutaminyl-tRNA + L-Glutamate + Orthophosphate + ADP <=> L-Glutamyl-tRNA(Gln) + L-Glutamine + ATP + H2O (R03905, EC 6.3.5.7). Catalysed by aspartyl-tRNA(Asn)/glutamyl-tRNA(Gln) amidotransferase subunit A: GatA (122253236); aspartyl-tRNA(Asn)/glutamyl-tRNA(Gln) amidotransferase subunit B: GatB (122262926); aspartyl-tRNA(Asn)/glutamyl-tRNA(Gln) amidotransferase subunit C: GatC (122257541).
  3-Hydroxyisovaleryl-CoA <=> 3-Methylcrotonyl-CoA. 3-Hydroxyisovaleryl-CoA <=> 3-Methylcrotonyl-CoA + H2O (R04137, EC 4.2.1.17). Catalysed by enoyl-CoA hydratase: Echs1; enoyl-CoA hydratase / long-chain 3-hydroxyacyl-CoA dehydrogenase: Mtpalpha.
  2-Acyl-1-alkyl-sn-glycero-3-phosphate <=> 1-Alkyl-2-acylglycerol. 2-Acyl-1-alkyl-sn-glycero-3-phosphate + H2O <=> 1-Alkyl-2-acylglycerol + Orthophosphate (R04162, EC 3.1.3.4). Catalysed by phospholipid phosphatase: wun, LOC122264088.
  Globoside <=> alpha-D-Galactosyl-(1->4)-beta-D-galactosyl-(1->4)-beta-D-glucosyl-(1<->1)-ceramide. alpha-D-Galactosyl-(1->4)-beta-D-galactosyl-(1->4)-beta-D-glucosyl-(1<->1)-ceramide + N-Acetyl-D-galactosamine <=> Globoside + H2O (R04184, EC 3.2.1.52). Catalysed by hexosaminidase: 122245545, 122258913, 122260299, 122260301.
  (2S,3S)-3-Hydroxy-2-methylbutanoyl-CoA <=> 2-Methylacetoacetyl-CoA. (2S,3S)-3-Hydroxy-2-methylbutanoyl-CoA + NAD+ <=> 2-Methylacetoacetyl-CoA + NADH + H+ (R04203, EC 1.1.1.178, 1.1.1.35). Catalysed by 3-hydroxyacyl-CoA dehydrogenase: 122253026; 3-hydroxyacyl-CoA dehydrogenase / 3-hydroxy-2-methylbutyryl-CoA dehydrogenase: scu (122266448).
  (2S,3S)-3-Hydroxy-2-methylbutanoyl-CoA <=> 2-Methylbut-2-enoyl-CoA. (2S,3S)-3-Hydroxy-2-methylbutanoyl-CoA <=> 2-Methylbut-2-enoyl-CoA + H2O (R04204, EC 4.2.1.17). Catalysed by enoyl-CoA hydratase: Echs1; enoyl-CoA hydratase / long-chain 3-hydroxyacyl-CoA dehydrogenase: Mtpalpha.
  2-Methylbut-2-enoyl-CoA <=> (S)-2-Methylbutanoyl-CoA. (S)-2-Methylbutanoyl-CoA + Acceptor <=> 2-Methylbut-2-enoyl-CoA + Reduced acceptor (R03172, EC 1.3.8.5, 1.3.8.7). Catalysed by acyl-CoA dehydrogenase: Mcad; short-chain 2-methylacyl-CoA dehydrogenase: 122257914.
  2-Aminoethylphosphonate <=> CMP-2-aminoethylphosphonate. CTP + 2-Aminoethylphosphonate <=> Diphosphate + CMP-2-aminoethylphosphonate (R04247, EC 2.7.7.14). Catalysed by ethanolamine-phosphate cytidylyltransferase: Pect.
  O-1-Alk-1-enyl-2-acyl-sn-glycero-3-phosphoethanolamine <=> 2-Acyl-1-(1-alkenyl)-sn-glycero-3-phosphate. O-1-Alk-1-enyl-2-acyl-sn-glycero-3-phosphoethanolamine + H2O <=> 2-Acyl-1-(1-alkenyl)-sn-glycero-3-phosphate + Ethanolamine (R07385, EC 3.1.4.4). Catalysed by phospholipase D3/4: LOC122264833.
  Phosphatidylinositol-3,4,5-trisphosphate <=> 1-Phosphatidyl-D-myo-inositol 4,5-bisphosphate. Phosphatidylinositol-3,4,5-trisphosphate + H2O <=> 1-Phosphatidyl-D-myo-inositol 4,5-bisphosphate + Orthophosphate (R04513, EC 3.1.3.67). Catalysed by phosphatidylinositol-3,4,5-trisphosphate 3-phosphatase and dual-specificity protein phosphatase PTEN: LOC122248687.
  D-Galactosyl-N-acetyl-D-galactosaminyl-(N-acetylneuraminyl)-D-galactosyl-D-glucosylceramide <=> N-Acetyl-D-galactosaminyl-(N-acetylneuraminyl)-D-galactosyl-D-glucosylceramide. D-Galactosyl-N-acetyl-D-galactosaminyl-(N-acetylneuraminyl)-D-galactosyl-D-glucosylceramide + H2O <=> N-Acetyl-D-galactosaminyl-(N-acetylneuraminyl)-D-galactosyl-D-glucosylceramide + D-Galactose (R04633, EC 3.2.1.23). Catalysed by beta-galactosidase: 122263184.
  N-Acetyl-D-galactosaminyl-(N-acetylneuraminyl)-D-galactosyl-D-glucosylceramide <=> GM3. N-Acetyl-D-galactosaminyl-(N-acetylneuraminyl)-D-galactosyl-D-glucosylceramide + H2O <=> GM3 + N-Acetyl-D-galactosamine (R04586, EC 3.2.1.52). Catalysed by hexosaminidase: 122245545, 122258913, 122260299, 122260301.
  5-Hydroxyindoleacetaldehyde <=> 5-Hydroxyindoleacetate. 5-Hydroxyindoleacetaldehyde + NAD+ + H2O <=> 5-Hydroxyindoleacetate + H+ + NADH (R04903, EC 1.2.1.3). Catalysed by aldehyde dehydrogenase (NAD+): 122248064; aldehyde dehydrogenase family 9 member A1: LOC122249287; aldehyde dehydrogenase family 7 member A1: Aldh7A1.
  5-Hydroxykynurenamine <=> 4,6-Dihydroxyquinoline. 5-Hydroxykynurenamine + H2O + Oxygen <=> 4,6-Dihydroxyquinoline + Ammonia + Hydrogen peroxide + H2O (R04908, EC 1.4.3.4). Catalysed by monoamine oxidase: 122251567.
  5-Hydroxykynurenamine <=> 5-Hydroxykynurenine. 5-Hydroxykynurenamine + CO2 <=> 5-Hydroxykynurenine (R04909, EC 4.1.1.28). Catalysed by aromatic-L-amino-acid/L-tryptophan decarboxylase: Ddc.
  Se-Methyl-L-selenocysteine <=> Methaneselenol. Se-Methyl-L-selenocysteine + H2O <=> Pyruvate + Ammonia + Methaneselenol (R09366, EC 4.4.1.1, 4.4.1.13). Catalysed by kynurenine---oxoglutarate transaminase / cysteine-S-conjugate beta-lyase / glutamine---phenylpyruvate transaminase: 122254118; cystathionine gamma-lyase: Cth.
  L-Selenocystathionine <=> Selenohomocysteine. L-Selenocystathionine + H2O <=> Selenohomocysteine + Ammonia + Pyruvate (R04941, EC 4.4.1.13). Catalysed by kynurenine---oxoglutarate transaminase / cysteine-S-conjugate beta-lyase / glutamine---phenylpyruvate transaminase: 122254118.
  Selenohomocysteine <=> L-Selenomethionine. Selenohomocysteine + 5-Methyltetrahydropteroyltri-L-glutamate <=> L-Selenomethionine + Tetrahydropteroyltri-L-glutamate (R09365, EC 2.1.1.13). Catalysed by 5-methyltetrahydrofolate--homocysteine methyltransferase: 122248192.
  L-Selenomethionine <=> Methaneselenol. L-Selenomethionine + H2O <=> Methaneselenol + Ammonia + 2-Oxobutanoate (R04770, EC 4.4.1.1). Catalysed by cystathionine gamma-lyase: Cth.
  L-Selenomethionine <=> Selenomethionyl-tRNA(Met). ATP + L-Selenomethionine + tRNA(Met) <=> AMP + Diphosphate + Selenomethionyl-tRNA(Met) (R04773, EC 6.1.1.10). Catalysed by methionyl-tRNA synthetase: MetRS (122257614), MetRS-m (122265103).
  D-Urobilinogen <=> Bilirubin beta-diglucuronide. Bilirubin beta-diglucuronide + 2 H2O + 3 Reduced acceptor <=> D-Urobilinogen + 2 D-Glucuronate + 3 Acceptor (R04979, EC 3.2.1.31). Catalysed by beta-glucuronidase: 122243970, 122249289.
  GA1 <=> GA2. GA1 + H2O <=> GA2 + D-Galactose (R05112, EC 3.2.1.23). Catalysed by beta-galactosidase: 122263184.
  GA2 <=> Lactosylceramide. GA2 + H2O <=> Lactosylceramide + N-Acetyl-D-galactosamine (R03492, EC 3.2.1.52). Catalysed by hexosaminidase: 122245545, 122258913, 122260299, 122260301.
  trans-3-Chloroacrylic acid <=> trans-3-Chloroallyl aldehyde. trans-3-Chloroallyl aldehyde + H2O <=> trans-3-Chloroacrylic acid + 2 H+ (R05237, EC 1.2.1.3). Catalysed by aldehyde dehydrogenase (NAD+): 122248064.
  trans-3-Chloroallyl aldehyde <=> trans-3-Chloro-2-propene-1-ol. trans-3-Chloro-2-propene-1-ol + NAD+ <=> trans-3-Chloroallyl aldehyde + NADH + H+ (R05233, EC 1.1.1.1). Catalysed by S-(hydroxymethyl)glutathione dehydrogenase / alcohol dehydrogenase: 122255271.
  cis-3-Chloroacrylic acid <=> cis-3-Chloroallyl aldehyde. cis-3-Chloroallyl aldehyde + H2O <=> cis-3-Chloroacrylic acid + 2 H+ (R05238, EC 1.2.1.3). Catalysed by aldehyde dehydrogenase (NAD+): 122248064.
  cis-3-Chloroallyl aldehyde <=> cis-3-Chloro-2-propene-1-ol. cis-3-Chloro-2-propene-1-ol + NAD+ <=> cis-3-Chloroallyl aldehyde + NADH + H+ (R05234, EC 1.1.1.1). Catalysed by S-(hydroxymethyl)glutathione dehydrogenase / alcohol dehydrogenase: 122255271.
  Chloroacetic acid <=> Chloroacetaldehyde. Chloroacetaldehyde + NAD+ + H2O <=> Chloroacetic acid + NADH + H+ (R05286, EC 1.2.1.3). Catalysed by aldehyde dehydrogenase (NAD+): 122248064.
  1-Phosphatidyl-1D-myo-inositol 3,5-bisphosphate <=> 1-Phosphatidyl-1D-myo-inositol 3-phosphate. ATP + 1-Phosphatidyl-1D-myo-inositol 3-phosphate <=> ADP + 1-Phosphatidyl-1D-myo-inositol 3,5-bisphosphate (R05802, EC 2.7.1.150). Catalysed by 1-phosphatidylinositol-3-phosphate 5-kinase: fab1 (122251879).
  Forssman antigen <=> Globoside. H2O + Forssman antigen <=> N-Acetyl-D-galactosamine + Globoside (R05966, EC 3.2.1.49). Catalysed by alpha-N-acetylgalactosaminidase: 122251463.
  Globo-H <=> Galactosylgloboside. GDP-L-fucose + Galactosylgloboside <=> GDP + Globo-H (R05968, EC 2.4.1.69). Catalysed by galactoside 2-L-fucosyltransferase 1/2: 122259041, 122264522, 122264523.
  Sialyl-3-paragloboside <=> IV3NeuAc,III3Fuc-nLc4Cer. GDP-L-fucose + Sialyl-3-paragloboside <=> GDP + IV3NeuAc,III3Fuc-nLc4Cer (R06075, EC 2.4.1.-). Catalysed by galactoside alpha-1,3-fucosyltransferase 7: 122268099.
  Gal-TypeIIA glycolipid <=> Type IIIH glycolipid. GDP-L-fucose + Gal-TypeIIA glycolipid <=> GDP + Type IIIH glycolipid (R06031, EC 2.4.1.69). Catalysed by galactoside 2-L-fucosyltransferase 1/2: 122259041, 122264522, 122264523.
  20-HETE <=> Arachidonate. Arachidonate + [Reduced NADPH---hemoprotein reductase] + Oxygen <=> 20-HETE + [Oxidized NADPH---hemoprotein reductase] + H2O (R07041, EC 1.14.14.80). Catalysed by long-chain fatty acid omega-monooxygenase: LOC122259946 (122259946).
  11H-14,15-EETA <=> 15(S)-HPETE. 15(S)-HPETE <=> 11H-14,15-EETA (R07043, EC 1.14.14.1). Catalysed by cytochrome P450 family 2 subfamily J: 122242547, 122243682, 122259834, 122259836.
  15(S)-HPETE <=> (15S)-15-Hydroxy-5,8,11-cis-13-trans-eicosatetraenoate. 2 Glutathione + 15(S)-HPETE <=> Glutathione disulfide + (15S)-15-Hydroxy-5,8,11-cis-13-trans-eicosatetraenoate + H2O (R07035, EC 1.11.1.12). Catalysed by phospholipid-hydroperoxide glutathione peroxidase: Gtpx.
  15(S)-HPETE <=> 15H-11,12-EETA (R07042, EC 1.14.14.1). Catalysed by cytochrome P450 family 2 subfamily J: 122242547, 122243682, 122259834, 122259836.
  15H-11,12-EETA <=> 11,12,15-THETA. 15H-11,12-EETA + H2O <=> 11,12,15-THETA (R07044, EC 1.14.14.1). Catalysed by cytochrome P450 family 2 subfamily J: 122242547, 122243682, 122259834, 122259836.
  11H-14,15-EETA <=> 11,14,15-THETA. 11H-14,15-EETA + H2O <=> 11,14,15-THETA (R07045, EC 1.14.14.1). Catalysed by cytochrome P450 family 2 subfamily J: 122242547, 122243682, 122259834, 122259836.
  19(S)-HETE <=> Arachidonate. Arachidonate + [Reduced NADPH---hemoprotein reductase] + Oxygen <=> 19(S)-HETE + [Oxidized NADPH---hemoprotein reductase] + H2O (R07046, EC 1.14.14.1, 1.14.14.80). Catalysed by cytochrome P450 family 2 subfamily J: 122242547, 122243682, 122259834, 122259836; long-chain fatty acid omega-monooxygenase: LOC122259946.
  9(10)-EpOME <=> Linoleate. Linoleate + Oxygen + NADPH + H+ <=> 9(10)-EpOME + NADP+ + H2O (R07055, EC 1.14.14.1). Catalysed by cytochrome P450 family 2 subfamily J: 122242547, 122243682, 122259834, 122259836.
  12(13)-EpOME <=> Linoleate. Linoleate + Oxygen + NADPH + H+ <=> 12(13)-EpOME + NADP+ + H2O (R07056, EC 1.14.14.1). Catalysed by cytochrome P450 family 2 subfamily J: 122242547, 122243682, 122259834, 122259836.
  1-(1-Alkenyl)-sn-glycero-3-phosphoethanolamine <=> O-1-Alk-1-enyl-2-acyl-sn-glycero-3-phosphoethanolamine. O-1-Alk-1-enyl-2-acyl-sn-glycero-3-phosphoethanolamine + H2O <=> 1-(1-Alkenyl)-sn-glycero-3-phosphoethanolamine + Carboxylate (R07379, EC 3.1.1.4). Catalysed by secretory phospholipase A2: LOC122245711, LOC122247463, LOC122248070, LOC122251261, LOC122261530, LOC122265343, LOC122266551; cytosolic phospholipase A2: 122242258; calcium-independent phospholipase A2: 122261956.
  1-(1-Alkenyl)-sn-glycero-3-phosphoethanolamine <=> 1-(1-Alkenyl)-sn-glycerol. 1-(1-Alkenyl)-sn-glycero-3-phosphoethanolamine + H2O <=> 1-(1-Alkenyl)-sn-glycerol + Ethanolamine phosphate (R07380, EC 3.1.4.-). Catalysed by ectonucleotide pyrophosphatase/phosphodiesterase family member 6: LOC122247279 (122247279), LOC122251385 (122251385), LOC122262531 (122262531), LOC122264560 (122264560).
  1-(1-Alkenyl)-sn-glycero-3-phosphoethanolamine <=> 1-(1-Alkenyl)-sn-glycero-3-phosphate. 1-(1-Alkenyl)-sn-glycero-3-phosphoethanolamine + H2O <=> 1-(1-Alkenyl)-sn-glycero-3-phosphate + Ethanolamine (R07388, EC 3.1.4.39). Catalysed by lysophospholipase D: LOC122254006 (122254006).
  9-cis-Retinol <=> 9-cis-Retinal. 9-cis-Retinol + NADP+ <=> 9-cis-Retinal + NADPH + H+ (R08383, EC 1.1.1.-). Catalysed by dehydrogenase/reductase SDR family member 4: 122257431.
  N-Acetyl-D-galactosamine <=> N-Acetyl-alpha-D-galactosamine 1-phosphate. N-Acetyl-D-galactosamine + ATP <=> N-Acetyl-alpha-D-galactosamine 1-phosphate + ADP (R08967, EC 2.7.1.157). Catalysed by N-acetylgalactosamine kinase: Galk (122265572).
  Chlorophyll b <=> Chlorophyllide b. Chlorophyll b + H2O <=> Chlorophyllide b + Phytol (R09068, EC 3.1.1.14). Catalysed by chlorophyllase: LOC122256068, LOC122263317.
  Links Long-chain acyl-CoA and CoA. Long-chain acyl-CoA + H2O <=> Long-chain fatty acid + CoA (R09450, EC 3.1.2.2). Catalysed by acyl-coenzyme A thioesterase 1/2/4: 122247410.
  Prostaglandin F2alpha <=> Prostaglandin H2. Thioredoxin + Prostaglandin H2 <=> Thioredoxin disulfide + Prostaglandin F2alpha (R09506, EC 1.11.1.20). Catalysed by prostamide/prostaglandin F2alpha synthase: 122249212.
  Phosphatidylinositol-3,4,5-trisphosphate <=> 1-Phosphatidyl-1D-myo-inositol 3,4-bisphosphate. Phosphatidylinositol-3,4,5-trisphosphate + H2O <=> 1-Phosphatidyl-1D-myo-inositol 3,4-bisphosphate + Orthophosphate (R09827, EC 3.1.3.36). Catalysed by inositol polyphosphate 5-phosphatase INPP5B/F: Ocrl; inositol polyphosphate 5-phosphatase INPP5E: INPP5E; synaptojanin: Synj.
  Leukotriene C4 <=> Leukotriene D4. Leukotriene C4 + H2O <=> Leukotriene D4 + L-Glutamate (R09875, EC 3.4.19.14). Catalysed by gamma-glutamyltranspeptidase / glutathione hydrolase / leukotriene-C4 hydrolase: 122255239.
  2,3-Epoxymenaquinone <=> Menaquinol. 2,3-Epoxymenaquinone + Gla protein + H2O <=> Menaquinol + Gla protein precursor + CO2 + Oxygen (R09991, EC 4.1.1.90). Catalysed by vitamin K-dependent gamma-carboxylase: GC.
  2,3-Epoxymenaquinone <=> Menaquinone. 2,3-Epoxymenaquinone + Dithiothreitol <=> Menaquinone + Oxidized dithiothreitol + H2O (R09992, EC 1.17.4.4). Catalysed by vitamin-K-epoxide reductase (warfarin-sensitive): Vkor.
  Very-long-chain (3R)-3-hydroxyacyl-CoA <=> Very-long-chain trans-2,3-dehydroacyl-CoA. Very-long-chain (3R)-3-hydroxyacyl-CoA <=> Very-long-chain trans-2,3-dehydroacyl-CoA + H2O (R10827, EC 4.2.1.134). Catalysed by very-long-chain (3R)-3-hydroxyacyl-CoA dehydratase: Hacd1 (122258704).
  1-Phosphatidyl-1D-myo-inositol 3,5-bisphosphate <=> 1-Phosphatidyl-1D-myo-inositol 5-phosphate. 1-Phosphatidyl-1D-myo-inositol 3,5-bisphosphate + H2O <=> 1-Phosphatidyl-1D-myo-inositol 5-phosphate + Orthophosphate (R10928, EC 3.1.3.95). Catalysed by myotubularin-related protein 1/2: mtm (122251186); myotubularin-related protein 3/4: 122252918; myotubularin-related protein 6/7/8: Mtmr6 (122255700); myotubularin-related protein 14: EDTP (122251973).
  1-Phosphatidyl-1D-myo-inositol 5-phosphate <=> 1-Phosphatidyl-D-myo-inositol 4,5-bisphosphate. ATP + 1-Phosphatidyl-1D-myo-inositol 5-phosphate <=> ADP + 1-Phosphatidyl-D-myo-inositol 4,5-bisphosphate (R05803, EC 2.7.1.149). Catalysed by 1-phosphatidylinositol-5-phosphate 4-kinase: PIP4K (122265042).
  (S)-2-Aminobutanoate <=> 2-Oxobutanoate. (S)-2-Aminobutanoate + 2-Oxoglutarate <=> 2-Oxobutanoate + L-Glutamate (R10991, EC 2.6.1.42). Catalysed by branched-chain amino acid aminotransferase: Bcat.
  (S)-2-Aminobutanoate <=> 2-Oxobutanoate. L-Alanine + 2-Oxobutanoate <=> Pyruvate + (S)-2-Aminobutanoate (R10992, EC 2.6.1.44). Catalysed by alanine-glyoxylate transaminase / (R)-3-amino-2-methylpropionate-pyruvate transaminase: 122266894.
  (S)-2-Aminobutanoate <=> gamma-L-Glutamyl-L-2-aminobutyrate. ATP + L-Glutamate + (S)-2-Aminobutanoate <=> ADP + Orthophosphate + gamma-L-Glutamyl-L-2-aminobutyrate (R10993, EC 6.3.2.2). Catalysed by glutamate---cysteine ligase catalytic subunit: Gclc; glutamate---cysteine ligase regulatory subunit: Gclm.
  gamma-L-Glutamyl-L-2-aminobutyrate <=> Ophthalmate. ATP + gamma-L-Glutamyl-L-2-aminobutyrate + Glycine <=> ADP + Orthophosphate + Ophthalmate (R10994, EC 6.3.2.3). Catalysed by glutathione synthase: 122260890.
  1-Phosphatidyl-1D-myo-inositol 3,5-bisphosphate <=> 1-Phosphatidyl-1D-myo-inositol 3-phosphate. 1-Phosphatidyl-1D-myo-inositol 3,5-bisphosphate + H2O <=> 1-Phosphatidyl-1D-myo-inositol 3-phosphate + Orthophosphate (R12124, EC 3.1.3.-). Catalysed by phosphatidylinositol 3,5-bisphosphate 5-phosphatase: FIG4 (122254710).
  Polyprenol <=> Dolichol. Dolichol + NADP+ <=> Polyprenol + NADPH + H+ (R12299, EC 1.3.1.94). Catalysed by 3-oxo-5-alpha-steroid 4-dehydrogenase 3 / polyprenol reductase: 122266541.
  Dolichol <=> Dolichal. Dolichol + NADP+ <=> Dolichal + NADPH + H+ (R13403, EC 1.1.1.441). Catalysed by polyprenol dehydrogenase [NAD(P)H]: 122245027.
  Dolichal <=> ditrans,polycis-Polyprenal. Dolichal + NADP+ <=> ditrans,polycis-Polyprenal + NADPH + H+ (R13444, EC 1.3.1.94). Catalysed by 3-oxo-5-alpha-steroid 4-dehydrogenase 3 / polyprenol reductase: 122266541.
  C22972 <=> C22966 + Hexadecanoic acid. C22972 + H2O <=> C22966 + Hexadecanoic acid (R12687, EC 3.-.-.-). Catalysed by GPI inositol-deacylase: PGAP1.
  C22966 <=> C22967. C22966 + H2O <=> C22967 + Unsaturated fatty acid (R13395, EC 3.1.1.-). Catalysed by post-GPI attachment to proteins factor 3: PGAP3.
  Polyprenol <=> ditrans,polycis-Polyprenal. Polyprenol + NAD+ <=> ditrans,polycis-Polyprenal + NADH + H+ (R13402, EC 1.1.1.441). Catalysed by polyprenol dehydrogenase [NAD(P)H]: 122245027.
  Acyl-[acyl-carrier protein] + Malonyl-[acyl-carrier protein] <=> 3-Oxoacyl-[acyl-carrier protein] + CO2 + Acyl-carrier protein (R02768, EC 2.3.1.179). Catalysed by 3-oxoacyl-[acyl-carrier-protein] synthase II: 122254144.

## Other genes on the map
  RFeSP (122260470): ubiquinol-cytochrome c reductase iron-sulfur subunit [K00411; EC 7.1.1.8]
  CYTB (3416045): ubiquinol-cytochrome c reductase cytochrome b subunit [K00412]
  Cyt-c1 (122264853): ubiquinol-cytochrome c reductase cytochrome c1 subunit [K00413]
  UQCR-C2 (122243035): ubiquinol-cytochrome c reductase core subunit 2 [K00415]
  122253454: ubiquinol-cytochrome c reductase subunit 7 [K00417]
  UQCR-Q (122266787): ubiquinol-cytochrome c reductase subunit 8 [K00418]
  122245560: stearoyl-CoA desaturase (Delta-9 desaturase) [K00507; EC 1.14.19.1]
  Hsepi (122266525): heparosan-N-sulfate-glucuronate 5-epimerase [K01793; EC 5.1.3.17]
  ATP8 (3416041): F-type H+-transporting ATPase subunit 8 [K02125]
  ATP6 (3416040): F-type H+-transporting ATPase subunit a [K02126]
  ATPsynB (122266016): F-type H+-transporting ATPase subunit b [K02127]
  ATPsynC (122244677): F-type H+-transporting ATPase subunit c [K02128]
  ATPsynE (122261487): F-type H+-transporting ATPase subunit e [K02129]
  ATPsynF (122242856): F-type H+-transporting ATPase subunit f [K02130]
  122243985: F-type H+-transporting ATPase subunit 6 [K02131]
  blw (122257051): F-type H+-transporting ATPase subunit alpha [K02132]
  LOC122243026 (122243026): F-type H+-transporting ATPase subunit beta [K02133; EC 7.1.2.2]
  ATPsynbeta (122246966): F-type H+-transporting ATPase subunit beta [K02133; EC 7.1.2.2]
  ATPsyndelta (122243226): F-type H+-transporting ATPase subunit delta [K02134]
  ATPsyngamma (122249783): F-type H+-transporting ATPase subunit gamma [K02136]
  ATPsynO (122252590): F-type H+-transporting ATPase subunit O [K02137]
  ATPsynD (122246553): F-type H+-transporting ATPase subunit d [K02138]
  VhaSFD (122264340): V-type H+-transporting ATPase subunit H [K02144]
  122249954: V-type H+-transporting ATPase subunit A [K02145; EC 7.1.2.2]
  VhaAC39-1 (122260030): V-type H+-transporting ATPase subunit d [K02146]
  Vha55 (122260509): V-type H+-transporting ATPase subunit B [K02147]
  Vha44 (122246452): V-type H+-transporting ATPase subunit C [K02148]
  122249207: V-type H+-transporting ATPase subunit D [K02149]
  Vha26 (122253849): V-type H+-transporting ATPase subunit E [K02150]
  Vha14-1 (122264363): V-type H+-transporting ATPase subunit F [K02151]
  Vha13 (122257567): V-type H+-transporting ATPase subunit G [K02152]
  122243621: V-type proton ATPase 116 kDa subunit a1-like isoform X1 [K02154]
  122249482: V-type proton ATPase 16 kDa proteolipid subunit-like [K02155]
  122253892: V-type proton ATPase 16 kDa proteolipid subunit-like [K02155]
  122262134: V-type proton ATPase 16 kDa proteolipid subunit-like [K02155]
  COX1 (3416042): cytochrome c oxidase subunit 1 [K02256; EC 7.1.1.9]
  Cox11 (122265807): cytochrome c oxidase assembly protein subunit 11 [K02258]
  COX2 (3416043): cytochrome c oxidase subunit 2 [K02261]
  COX3 (3416044): cytochrome c oxidase subunit 3 [K02262]
  122258784: cytochrome c oxidase subunit 4 [K02263]
  COX5A (122254519): cytochrome c oxidase subunit 5a [K02264]
  122257942: cytochrome c oxidase subunit 5b [K02265]
  levy (122258108): cytochrome c oxidase subunit 6a [K02266]
  COX6B (122250838): cytochrome c oxidase subunit 6b [K02267]
  LOC122242896 (122242896): cytochrome c oxidase subunit 6c [K02268]
  122264737: cytochrome c oxidase subunit 7c [K02272]
  122262352: L-fucose mutarotase [K02431; EC 5.1.3.29]
  Oscillin (122248985): glucosamine-6-phosphate deaminase [K02564; EC 3.5.99.6]
  sfl (122265927): heparan sulfate N-deacetylase/N-sulfotransferase NDST2 [K02577; EC 3.5.1.-, 2.8.2.8]
  122249555: MFS transporter, PAT family, solute carrier family 33 (acetyl-CoA transportor), member 1 [K03372; EC 2.3.1.-]
  122266978: V-type H+-transporting ATPase 21kDa proteolipid subunit [K03661]
  122251585: V-type H+-transporting ATPase S1 subunit [K03662]
  122248364: NADH dehydrogenase [ubiquinone] iron-sulfur protein 4, mitochondrial-like [K03937]
  ND-15 (122243059): NADH dehydrogenase (ubiquinone) Fe-S protein 5 [K03938]
  ND-13A (122243520): NADH dehydrogenase (ubiquinone) Fe-S protein 6 [K03939]
  ND-B8 (122263245): NADH dehydrogenase (ubiquinone) 1 alpha subcomplex subunit 2 [K03946]
  ND-MLRQ (122252620): NADH dehydrogenase (ubiquinone) 1 alpha subcomplex subunit 4 [K03948]
  122248890: NADH dehydrogenase (ubiquinone) 1 alpha subcomplex subunit 5 [K03949]
  122256659: NADH dehydrogenase (ubiquinone) 1 alpha subcomplex subunit 6 [K03950]
  122265481: NADH dehydrogenase (ubiquinone) 1 alpha subcomplex subunit 7 [K03951]
  ND-19 (122262070): NADH dehydrogenase (ubiquinone) 1 alpha subcomplex subunit 8 [K03952]
  ND-39 (122258911): NADH dehydrogenase (ubiquinone) 1 alpha subcomplex subunit 9 [K03953]
  ND-42 (122263455): NADH dehydrogenase (ubiquinone) 1 alpha subcomplex subunit 10 [K03954]
  ND-B14.7 (122256516): NADH dehydrogenase (ubiquinone) 1 alpha subcomplex subunit 11 [K03956]
  122250434: NADH dehydrogenase (ubiquinone) 1 beta subcomplex subunit 2 [K03958]
  ND-B12 (122266371): NADH dehydrogenase (ubiquinone) 1 beta subcomplex subunit 3 [K03959]
  ND-B15 (122264109): NADH dehydrogenase (ubiquinone) 1 beta subcomplex subunit 4 [K03960]
  ND-SGDH (122266043): NADH dehydrogenase (ubiquinone) 1 beta subcomplex subunit 5 [K03961]
  ND-B17 (122257343): NADH dehydrogenase (ubiquinone) 1 beta subcomplex subunit 6 [K03962]
  ND-B18 (122244790): NADH dehydrogenase (ubiquinone) 1 beta subcomplex subunit 7 [K03963]
  ND-ASHI (122264066): NADH dehydrogenase (ubiquinone) 1 beta subcomplex subunit 8 [K03964]
  ND-B22 (122260275): NADH dehydrogenase (ubiquinone) 1 beta subcomplex subunit 9 [K03965]
  ND-B14.5B (122266390): NADH dehydrogenase (ubiquinone) 1 subunit C2 [K03968]
  GAA1 (122246696): GPI-anchor transamidase subunit GAA1 [K05289]
  LOC122247179 (122247179): GPI-anchor transamidase subunit K [K05290]
  122245224: GPI transamidase component PIG-S-like [K05291]
  PIG-T (122258745): GPI-anchor transamidase subunit T [K05292]
  PIG-U (122242991): GPI-anchor transamidase subunit U [K05293]
  122253407: cytochrome c [K08738]
  NP15.6 (122265911): NADH dehydrogenase (ubiquinone) 1 beta subcomplex subunit 11 [K11351]
  ND-B17.2 (122244717): NADH dehydrogenase (ubiquinone) 1 alpha subcomplex subunit 12 [K11352]
  122254329: tyrosine decarboxylase [K22329; EC 4.1.1.25]

## Modules complete in this genome
  Serine biosynthesis, glycerate-3P => serine (M00020)
  C10-C20 isoprenoid biosynthesis, non-plant eukaryotes (M00367)
  Ubiquinone biosynthesis, eukaryotes, 4-hydroxybenzoate + polyprenyl-PP => ubiquinone (M00128)
  Pyrimidine degradation, uracil => beta-alanine, thymine => 3-aminoisobutanoate (M00046)
  De novo purine biosynthesis, PRPP + glutamine => IMP (M00048)
  Adenine ribonucleotide biosynthesis, IMP => ADP,ATP (M00049)
  Guanine ribonucleotide biosynthesis, IMP => GDP,GTP (M00050)
  Pyrimidine ribonucleotide biosynthesis, UMP => UDP/UTP,CDP/CTP (M00052)
  Inositol phosphate metabolism, Ins(1,3,4)P3 => phytate (M00132)
  Polyamine biosynthesis, arginine => ornithine => putrescine (M00134)
  Lysine degradation, lysine => saccharopine => acetoacetyl-CoA (M00032)
  Deoxyribonucleotide biosynthesis, ADP/GDP/CDP/UDP => dATP/dGTP/dCTP/dUTP (M00053)
  Methionine salvage pathway (M00034)
  Leucine degradation, leucine => acetoacetate + acetyl-CoA (M00036)
  beta-Oxidation, acyl-CoA synthesis (M00086)
  GABA biosynthesis, eukaryotes, putrescine => GABA (M00135)
  C1-unit interconversion, eukaryotes (M00141)
  NADH:ubiquinone oxidoreductase, mitochondria (M00142)
  N-glycan precursor biosynthesis (M00055)
  Glycosaminoglycan biosynthesis, linkage tetrasaccharide (M00057)
  Glycosaminoglycan biosynthesis, chondroitin sulfate backbone (M00058)
  Glycosaminoglycan biosynthesis, heparan sulfate backbone (M00059)
  Cysteine biosynthesis, homocysteine + serine => cysteine (M00338)
  Tryptophan metabolism, tryptophan => kynurenine => 2-aminomuconate (M00038)
  Tyrosine degradation, tyrosine => homogentisate (M00044)
  Histidine degradation, histidine => N-formiminoglutamate => glutamate (M00045)
  NADH dehydrogenase (ubiquinone) Fe-S protein/flavoprotein complex, mitochondria (M00143)
  Succinate dehydrogenase (ubiquinone) (M00148)
  Citrate cycle, first carbon oxidation, oxaloacetate => 2-oxoglutarate (M00010)
  Citrate cycle, second carbon oxidation, 2-oxoglutarate => oxaloacetate (M00011)
  Glycolysis, core module involving three-carbon compounds (M00002)
  Gluconeogenesis, oxaloacetate => fructose-6P (M00003)
  PRPP biosynthesis, ribose-5P => PRPP (M00005)
  Glycolysis (Embden-Meyerhof pathway), glucose => pyruvate (M00001)
  Glutathione biosynthesis, glutamate => glutathione (M00118)
  Pentose phosphate pathway, non-oxidative phase, fructose-6P => ribose-5P (M00007)
  Citrate cycle (TCA cycle, Krebs cycle) (M00009)
  Glucuronate pathway (uronate pathway) (M00014)
  Proline biosynthesis, glutamate => proline (M00015)
  Coenzyme A biosynthesis, pantothenate => CoA (M00120)
  C5 isoprenoid biosynthesis, mevalonate pathway (M00095)
  Acylglycerol degradation (M00098)
  Sphingosine biosynthesis (M00099)
  Sphingosine degradation (M00100)
  Propanoyl-CoA metabolism, propanoyl-CoA => succinyl-CoA (M00741)
  Purine degradation, xanthine => urea (M00546)
  Cytochrome bc1 complex respiratory unit (M00151)
  UDP-Glc biosynthesis, Glc => UDP-Glc (M00549)
  Glycine cleavage system (M00621)
  Galactose degradation, Leloir pathway, galactose => alpha-D-glucose-1P (M00632)
  UDP-Gal biosynthesis, Gal => UDP-Gal (M00554)
  N-glycosylation by oligosaccharyltransferase (M00072)
  N-glycan precursor trimming (M00073)
  V-type ATPase, eukaryotes (M00160)
  Heparan sulfate degradation (M00078)
  Keratan sulfate degradation (M00079)
  Fatty acid biosynthesis, initiation (M00082)
  Fatty acid biosynthesis, elongation (M00083)
  Pyruvate oxidation, pyruvate => acetyl-CoA (M00307)
  Fatty acid elongation in mitochondria (M00085)
  beta-Oxidation (M00087)
  Triacylglycerol biosynthesis (M00089)
  Phosphatidylethanolamine (PE) biosynthesis, ethanolamine => PE (M00092)
  Ceramide biosynthesis (M00094)
  beta-Oxidation, peroxisome, VLCFA (M00861)
  Heme biosynthesis, animals and fungi, glycine => heme (M00868)
  Tetrahydrobiopterin biosynthesis, GTP => BH4 (M00842)
  Glycogen degradation, glycogen => glucose-6P (M00855)
  Glycogen biosynthesis, glucose-1P => glycogen/starch (M00854)
  Lipoic acid biosynthesis, eukaryotes, octanoyl-ACP => dihydrolipoyl-H (M00882)
  Lipoic acid biosynthesis, animals and bacteria, octanoyl-ACP => dihydrolipoyl-H => dihydrolipoyl-E2 (M00883)
  Molybdenum cofactor biosynthesis, GTP => molybdenum cofactor (M00880)
  UDP-GlcNAc biosynthesis, eukaryotes, Fru-6P => UDP-GlcNAc (M00892)
  O-glycan biosynthesis, mannose type (core M3) (M00872)
  Pyrimidine deoxyribonucleotide biosynthesis, UDP => dTTP (M00938)
  Proline degradation, proline => glutamate (M00970)
  Proline metabolism (M00972)
  Betaine metabolism, animals, betaine => glycine (M00974)
  Adenine ribonucleotide degradation, AMP => Urate (M00958)
  GDP-L-Fuc biosynthesis, GDP-Man => GDP-L-Fuc (M01016)
  GPI-anchor remodeling (M00983)
  UDP-GlcNAc biosynthesis, GlcNAc => UDP-GlcNAc (M01003)
  GDP-Man biosynthesis, Man => GDP-Man (M01015)
  GDP-L-Fuc biosynthesis, L-Fuc => GDP-L-Fuc (M01001)
  GDP-Man biosynthesis, Fru-6P => GDP-Man (M01000)

## Related pathways
  Glycolysis / Gluconeogenesis; Citrate cycle (TCA cycle); Pentose phosphate pathway; Pentose and glucuronate interconversions; Fructose and mannose metabolism; Galactose metabolism; Ascorbate and aldarate metabolism; Fatty acid biosynthesis; Fatty acid elongation; Fatty acid degradation; Steroid biosynthesis; Ubiquinone and other terpenoid-quinone biosynthesis; Oxidative phosphorylation; Arginine biosynthesis; Purine metabolism; Caffeine metabolism; Pyrimidine metabolism; Alanine, aspartate and glutamate metabolism; Glycine, serine and threonine metabolism; Cysteine and methionine metabolism; Valine, leucine and isoleucine degradation; Valine, leucine and isoleucine biosynthesis; Lysine biosynthesis; Lysine degradation; Arginine and proline metabolism; Histidine metabolism; Tyrosine metabolism; Phenylalanine metabolism; Tryptophan metabolism; Phenylalanine, tyrosine and tryptophan biosynthesis; beta-Alanine metabolism; Taurine and hypotaurine metabolism; Phosphonate and phosphinate metabolism; Selenocompound metabolism; D-Amino acid metabolism; Glutathione metabolism; Starch and sucrose metabolism; N-Glycan biosynthesis; Other glycan degradation; Mucin type O-glycan biosynthesis; Various types of N-glycan biosynthesis; Other types of O-glycan biosynthesis; Mannose type O-glycan biosynthesis; Amino sugar and nucleotide sugar metabolism; Glycosaminoglycan degradation; Glycosaminoglycan biosynthesis - chondroitin sulfate / dermatan sulfate; Glycosaminoglycan biosynthesis - keratan sulfate; Glycosaminoglycan biosynthesis - heparan sulfate / heparin; Glycerolipid metabolism; Inositol phosphate metabolism; Glycosylphosphatidylinositol (GPI)-anchor biosynthesis; Glycerophospholipid metabolism; Ether lipid metabolism; Arachidonic acid metabolism; Linoleic acid metabolism; alpha-Linolenic acid metabolism; Sphingolipid metabolism; Glycosphingolipid biosynthesis - lacto and neolacto series; Glycosphingolipid biosynthesis - globo and isoglobo series; Glycosphingolipid biosynthesis - ganglio series; Pyruvate metabolism; Glyoxylate and dicarboxylate metabolism; Propanoate metabolism; Butanoate metabolism; One carbon pool by folate; Thiamine metabolism; Riboflavin metabolism; Vitamin B6 metabolism; Nicotinate and nicotinamide metabolism; Pantothenate and CoA biosynthesis; Biotin metabolism; Lipoic acid metabolism; Folate biosynthesis; Retinol metabolism; Porphyrin metabolism; Terpenoid backbone biosynthesis; Nitrogen metabolism; Sulfur metabolism; Metabolism of xenobiotics by cytochrome P450; Insect hormone biosynthesis; Drug metabolism - cytochrome P450; Drug metabolism - other enzymes; Biosynthesis of unsaturated fatty acids
